One subsystem of Carnobacterium_maltaromaticum_S42_bc37_testmultiplegenomes (TheMEMOLab/SalmonMicrobialGenomeAtlas_SMGA), a genome-scale metabolic model of Carnobacterium maltaromaticum: 3 reactions and 5 genes.
The model file names no subsystems; reactions are grouped by the subsystem or pathway that their identifiers have in BiGG, VMH, KEGG or MetaCyc, so a group may be only a fragment of its pathway.

- L-Glutamate <-> D-Glutamate in the cytosol. glutamate racemase (EC 5.1.1.3), encoded by Carnobacterium_maltaromaticum_S42_bc37__testmultiplegenomes.RAST.CDS.2553.
- ATP + D-Glutamate + UDP-N-acetylmuramoyl-L-alanine -> ADP + Phosphate + H+ + UDP-N-acetylmuramoyl-L-alanyl-D-glutamate in the cytosol. UDP N acetylmuramoyl L alanine D glutamate ligaseADP forming (EC 6.3.2.9), encoded by Carnobacterium_maltaromaticum_S42_bc37__testmultiplegenomes.RAST.CDS.1403 or Carnobacterium_maltaromaticum_S42_bc37__testmultiplegenomes.RAST.CDS.1404.
- ATP + L-Alanine + UDP-N-acetylmuramate -> ADP + Phosphate + H+ + UDP-N-acetylmuramoyl-L-alanine in the cytosol. UDP N acetylmuramate L alanine ligase ADP forming (EC 6.3.2.8), encoded by Carnobacterium_maltaromaticum_S42_bc37__testmultiplegenomes.RAST.CDS.1341 or Carnobacterium_maltaromaticum_S42_bc37__testmultiplegenomes.RAST.CDS.1340.

Subsystem: D-Glutamine and D-glutamate metabolism